# Metabolic pathways - Bacillus subtilis subsp. subtilis OH 131.1 (part 3 of 8)
KEGG pathway bsus01100
Organism: Bacillus subtilis subsp. subtilis OH 131.1 (Prokaryotes > Bacteria > Bacilli > Bacillus)
Projected from a reference pathway through KEGG orthologs, so not all of it need apply to this organism.

## Ornithine biosynthesis, glutamate => ornithine (module M00028, complete in this genome)
2) N-Acetyl-L-glutamate <=> N-Acetyl-L-glutamate 5-phosphate. ATP + N-Acetyl-L-glutamate <=> ADP + N-Acetyl-L-glutamate 5-phosphate (R02649, EC 2.7.2.8). Catalysed by acetylglutamate kinase: Q433_06335.
3) N-Acetyl-L-glutamate 5-phosphate <=> N-Acetyl-L-glutamate 5-semialdehyde. N-Acetyl-L-glutamate 5-semialdehyde + Orthophosphate + NADP+ <=> N-Acetyl-L-glutamate 5-phosphate + NADPH + H+ (R03443, EC 1.2.1.38). Catalysed by N-acetyl-gamma-glutamyl-phosphate reductase: Q433_06325.
4) N-Acetyl-L-glutamate 5-semialdehyde <=> N-Acetylornithine. N-Acetylornithine + 2-Oxoglutarate <=> N-Acetyl-L-glutamate 5-semialdehyde + L-Glutamate (R02283, EC 2.6.1.11). Catalysed by acetylornithine/N-succinyldiaminopimelate aminotransferase: argD (Q433_06340).
5) N-Acetylornithine <=> L-Ornithine. N-Acetylornithine + H2O <=> Acetate + L-Ornithine (R00669, EC 3.5.1.16). Catalysed by acetylornithine deacetylase: Q433_11735. Alternatively: N-Acetylornithine + L-Glutamate <=> L-Ornithine + N-Acetyl-L-glutamate (R02282, EC 2.3.1.35). Catalysed by glutamate N-acetyltransferase / amino-acid N-acetyltransferase: Q433_06330.

## Cysteine biosynthesis, methionine => cysteine (module M00609, complete in this genome)
1) L-Methionine <=> S-Adenosyl-L-methionine. Reaction R00177 (Q433_16570), as in step 1 of module M00034.
2) S-Adenosyl-L-methionine <=> S-Adenosyl-L-homocysteine (R10404, EC 2.1.1.-). Catalysed by putative AdoMet-dependent methyltransferase: Q433_14695.
3) S-Adenosyl-L-homocysteine <=> S-Ribosyl-L-homocysteine. S-Adenosyl-L-homocysteine + H2O <=> S-Ribosyl-L-homocysteine + Adenine (R00194, EC 3.2.2.9). Catalysed by adenosylhomocysteine nucleosidase: Q433_14690.
4) S-Ribosyl-L-homocysteine <=> L-Homocysteine. S-Ribosyl-L-homocysteine <=> (S)-4,5-Dihydroxypentane-2,3-dione + L-Homocysteine (R01291, EC 4.4.1.21). Catalysed by S-ribosylhomocysteine lyase: Q433_16640.
5) L-Homocysteine <=> L-Cystathionine. O-Acetyl-L-serine + L-Homocysteine <=> L-Cystathionine + Acetate (R10305, EC 2.5.1.134). Catalysed by cystathionine beta-synthase (O-acetyl-L-serine): Q433_14685.
6) L-Cystathionine <=> L-Cysteine. L-Cystathionine + H2O <=> L-Cysteine + Ammonia + 2-Oxobutanoate (R01001, EC 4.4.1.1). Catalysed by cystathionine gamma-lyase / homocysteine desulfhydrase: Q433_14680.

## Bacilysin biosynthesis, prephenate => bacilysin (module M00787, complete in this genome)
1) Prephenate <=> 3-[(4R)-4-Hydroxycyclohexa-1,5-dien-1-yl]-2-oxopropanoate. Prephenate <=> 3-[(4R)-4-Hydroxycyclohexa-1,5-dien-1-yl]-2-oxopropanoate + CO2 (R10934, EC 4.1.1.100). Catalysed by prephenate decarboxylase: Q433_20785.
2) 3-[(4R)-4-Hydroxycyclohexa-1,5-dien-1-yl]-2-oxopropanoate <=> 3-[(1E,4R)-4-Hydroxycyclohex-2-en-1-ylidene]-2-oxopropanoate (R11065, EC 5.3.3.19). Catalysed by 3-[(4R)-4-hydroxycyclohexa-1,5-dien-1-yl]-2-oxopropanoate isomerase: Q433_20780.
3) 3-[(1E,4R)-4-Hydroxycyclohex-2-en-1-ylidene]-2-oxopropanoate <=> (3E)-3-[(1R,5R,6S)-5-Hydroxy-7-oxabicyclo[4.1.0]heptan-2-ylidene]-2-oxopropanoate. Reaction R11066. No gene is listed for this step.
4) (3E)-3-[(1R,5R,6S)-5-Hydroxy-7-oxabicyclo[4.1.0]heptan-2-ylidene]-2-oxopropanoate <=> 3-[(1R,2S,5R,6S)-5-Hydroxy-7-oxabicyclo[4.1.0]heptan-2-yl]-2-oxopropanoate. (3E)-3-[(1R,5R,6S)-5-Hydroxy-7-oxabicyclo[4.1.0]heptan-2-ylidene]-2-oxopropanoate + NADH + H+ <=> 3-[(1R,2S,5R,6S)-5-Hydroxy-7-oxabicyclo[4.1.0]heptan-2-yl]-2-oxopropanoate + NAD+ (R11067). Catalysed by bacilysin biosynthesis oxidoreductase BacG: Q433_20755.
5) 3-[(1R,2S,5R,6S)-5-Hydroxy-7-oxabicyclo[4.1.0]heptan-2-yl]-2-oxopropanoate <=> L-Dihydroanticapsin. 3-[(1R,2S,5R,6S)-5-Hydroxy-7-oxabicyclo[4.1.0]heptan-2-yl]-2-oxopropanoate + L-Phenylalanine <=> L-Dihydroanticapsin + Phenylpyruvate (R11068). Catalysed by bacilysin biosynthesis transaminase BacF: Q433_20760.
6) L-Dihydroanticapsin <=> L-Anticapsin. L-Dihydroanticapsin + NAD+ <=> L-Anticapsin + NADH + H+ (R10917, EC 1.1.1.385). Catalysed by dihydroanticapsin dehydrogenase: Q433_20775.
7) L-Anticapsin <=> Bacilysin. L-Anticapsin + L-Alanine + ATP <=> Bacilysin + Orthophosphate + ADP (R11064, EC 6.3.2.49). Catalysed by L-alanine-L-anticapsin ligase: Q433_20770.

## Pyrimidine deoxyribonucleotide biosynthesis, UDP => dTTP (module M00938, complete in this genome)
1) UDP <=> dUDP. Reaction R02018 (Q433_09880, Q433_09885), as in step 7 of module M00053.
2) dUDP <=> dUTP. Reaction R02331 (Q433_12385), as in step 8 of module M00053.
3) dUTP <=> dUMP. dUTP + H2O <=> dUMP + Diphosphate (R02100, EC 3.6.1.23). Catalysed by dUTP diphosphatase: Q433_10410.
4) dUMP <=> dTMP. dUMP + 5,10-Methylenetetrahydrofolate <=> Dihydrofolate + dTMP (R02101, EC 2.1.1.45). Catalysed by thymidylate synthase: Q433_10435, Q433_11875.
5) dTMP <=> dTDP. ATP + dTMP <=> ADP + dTDP (R02094, EC 2.7.4.9). Catalysed by dTMP kinase: Q433_00205.
6) dTDP <=> dTTP. ATP + dTDP <=> ADP + dTTP (R02093, EC 2.7.4.6). Catalysed by nucleoside-diphosphate kinase: Q433_12385.

## Adenine ribonucleotide degradation, AMP => Urate (module M00958, complete in this genome)
1) AMP <=> IMP. Reaction R00181. No gene is listed for this step.
2) IMP <=> Inosine. IMP + H2O <=> Inosine + Orthophosphate (R01126, EC 3.1.3.5). Catalysed by 2',3'-cyclic-nucleotide 2'-phosphodiesterase / 3'-nucleotidase / 5'-nucleotidase: cpdB (Q433_04410).
3) From the substrate of step 1: AMP <=> Adenosine. AMP + H2O <=> Adenosine + Orthophosphate (R00183, EC 3.1.3.5). Catalysed by 2',3'-cyclic-nucleotide 2'-phosphodiesterase / 3'-nucleotidase / 5'-nucleotidase: cpdB.
4) Adenosine <=> Inosine. Adenosine + H2O <=> Inosine + Ammonia (R01560, EC 3.5.4.4). Catalysed by purine-nucleoside/S-methyl-5'-thioadenosine phosphorylase / adenosine deaminase: Q433_08815.
5) Inosine <=> Hypoxanthine. Inosine + Orthophosphate <=> Hypoxanthine + alpha-D-Ribose 1-phosphate (R01863, EC 2.4.2.1). Catalysed by purine-nucleoside phosphorylase: Q433_12825; purine-nucleoside phosphorylase: Q433_11675; purine-nucleoside/S-methyl-5'-thioadenosine phosphorylase / adenosine deaminase: Q433_08815.
6) Hypoxanthine <=> Xanthine. Hypoxanthine + NAD+ + H2O <=> Xanthine + NADH + H+ (R01768, EC 1.17.1.4). Catalysed by xanthine dehydrogenase molybdenum-binding subunit: Q433_17775; xanthine dehydrogenase FAD-binding subunit: Q433_17780; xanthine dehydrogenase iron-sulfur-binding subunit: Q433_17770.
7) Xanthine <=> Urate. Xanthine + NAD+ + H2O <=> Urate + NADH + H+ (R02103, EC 1.17.1.4). Catalysed by xanthine dehydrogenase molybdenum-binding subunit: Q433_17775; xanthine dehydrogenase FAD-binding subunit: Q433_17780; xanthine dehydrogenase iron-sulfur-binding subunit: Q433_17770.

## Pyrimidine ribonucleotide biosynthesis, UMP => UDP/UTP,CDP/CTP (module M00052, complete in this genome)
1) UMP <=> UDP. ATP + UMP <=> ADP + UDP (R00158, EC 2.7.4.22). Catalysed by uridylate kinase: pyrH (Q433_09415).
2) UDP <=> UTP. ATP + UDP <=> ADP + UTP (R00156, EC 2.7.4.6). Catalysed by nucleoside-diphosphate kinase: Q433_12385.
3) UTP <=> CTP. ATP + UTP + Ammonia <=> ADP + Orthophosphate + CTP (R00571, EC 6.3.4.2). Catalysed by CTP synthase: Q433_20425. Alternatively: ATP + UTP + L-Glutamine + H2O <=> ADP + Orthophosphate + CTP + L-Glutamate (R00573, EC 6.3.4.2). Catalysed by CTP synthase: Q433_20425.
4) CTP <=> CDP. ATP + CDP <=> ADP + CTP (R00570, EC 2.7.4.6). Catalysed by nucleoside-diphosphate kinase: Q433_12385.

## NAD biosynthesis, aspartate => quinolinate => NAD (module M00115, complete in this genome)
1) L-Aspartate <=> Iminoaspartate. L-Aspartate + Oxygen <=> Iminoaspartate + Hydrogen peroxide (R00481, EC 1.4.3.16). Catalysed by L-aspartate oxidase: Q433_15030.
2) Iminoaspartate <=> Quinolinate. Quinolinate + 2 H2O + Orthophosphate <=> Iminoaspartate + Glycerone phosphate (R04292, EC 2.5.1.72). Catalysed by quinolinate synthase: Q433_15020.
3) Quinolinate <=> Nicotinate D-ribonucleotide. Nicotinate D-ribonucleotide + Diphosphate + CO2 <=> Quinolinate + 5-Phospho-alpha-D-ribose 1-diphosphate (R03348, EC 2.4.2.19). Catalysed by nicotinate-nucleotide pyrophosphorylase (carboxylating): Q433_15025.
4) Nicotinate D-ribonucleotide <=> Deamino-NAD+. ATP + Nicotinate D-ribonucleotide <=> Diphosphate + Deamino-NAD+ (R03005, EC 2.7.7.18). Catalysed by nicotinate-nucleotide adenylyltransferase: Q433_14025.
5) Deamino-NAD+ <=> NAD+. ATP + Deamino-NAD+ + Ammonia <=> AMP + Diphosphate + NAD+ (R00189, EC 6.3.1.5). Catalysed by NAD+ synthase: Q433_01885.

## Pantothenate biosynthesis, valine/L-aspartate => pantothenate (module M00119, complete in this genome)
1) L-Valine <=> 3-Methyl-2-oxobutanoic acid. Reaction R01214 (Q433_01460, Q433_21255), as in step 5 of module M00019.
2) 3-Methyl-2-oxobutanoic acid <=> 2-Dehydropantoate. 5,10-Methylenetetrahydrofolate + 3-Methyl-2-oxobutanoic acid + H2O <=> Tetrahydrofolate + 2-Dehydropantoate (R01226, EC 2.1.2.11). Catalysed by 3-methyl-2-oxobutanoate hydroxymethyltransferase: Q433_12225.
3) 2-Dehydropantoate <=> (R)-Pantoate. (R)-Pantoate + NADP+ <=> 2-Dehydropantoate + NADPH + H+ (R02472, EC 1.1.1.169). Catalysed by 2-dehydropantoate 2-reductase: Q433_08265, Q433_08660.
4) New starting compound: L-Aspartate <=> beta-Alanine. L-Aspartate <=> beta-Alanine + CO2 (R00489, EC 4.1.1.11). Catalysed by aspartate 1-decarboxylase: Q433_12215.
5) (R)-Pantoate + beta-Alanine <=> Pantothenate. ATP + (R)-Pantoate + beta-Alanine <=> AMP + Diphosphate + Pantothenate (R02473, EC 6.3.2.1). Catalysed by pantoate--beta-alanine ligase: Q433_12220.

## Coenzyme A biosynthesis, pantothenate => CoA (module M00120, complete in this genome)
1) Pantothenate <=> D-4'-Phosphopantothenate. ATP + Pantothenate <=> ADP + D-4'-Phosphopantothenate (R03018, EC 2.7.1.33). Catalysed by type I pantothenate kinase: Q433_12985; type III pantothenate kinase: Q433_00435.
2) D-4'-Phosphopantothenate <=> (R)-4'-Phosphopantothenoyl-L-cysteine. CTP + D-4'-Phosphopantothenate + L-Cysteine <=> CMP + Diphosphate + (R)-4'-Phosphopantothenoyl-L-cysteine (R04231, EC 6.3.2.5). Catalysed by phosphopantothenoylcysteine decarboxylase / phosphopantothenate---cysteine ligase: Q433_09005.
3) (R)-4'-Phosphopantothenoyl-L-cysteine <=> Pantetheine 4'-phosphate. (R)-4'-Phosphopantothenoyl-L-cysteine <=> Pantetheine 4'-phosphate + CO2 (R03269, EC 4.1.1.36). Catalysed by phosphopantothenoylcysteine decarboxylase / phosphopantothenate---cysteine ligase: Q433_09005.
4) Pantetheine 4'-phosphate <=> Dephospho-CoA. ATP + Pantetheine 4'-phosphate <=> Diphosphate + Dephospho-CoA (R03035, EC 2.7.7.3). Catalysed by pantetheine-phosphate adenylyltransferase: Q433_08605.
5) Dephospho-CoA <=> CoA. ATP + Dephospho-CoA <=> ADP + CoA (R00130, EC 2.7.1.24). Catalysed by dephospho-CoA kinase: Q433_15735.

## Biotin biosynthesis, pimeloyl-ACP/CoA => biotin (module M00123, complete in this genome)
1) Pimeloyl-[acyl-carrier protein] <=> 8-Amino-7-oxononanoate. Pimeloyl-[acyl-carrier protein] + L-Alanine <=> 8-Amino-7-oxononanoate + Acyl-carrier protein + CO2 (R10124, EC 2.3.1.47). Catalysed by 8-amino-7-oxononanoate synthase: Q433_16390.
2) New starting compound: Pimeloyl-CoA <=> 8-Amino-7-oxononanoate. Pimeloyl-CoA + L-Alanine <=> 8-Amino-7-oxononanoate + CoA + CO2 (R03210, EC 2.3.1.47). Catalysed by 8-amino-7-oxononanoate synthase: Q433_16390.
3) 8-Amino-7-oxononanoate <=> 7,8-Diaminononanoate. Reaction R03231. No gene is listed for this step.
* Alternative to step 3: 8-Amino-7-oxononanoate <=> 7,8-Diaminononanoate. L-Lysine + 8-Amino-7-oxononanoate <=> L-2-Aminoadipate 6-semialdehyde + 7,8-Diaminononanoate (R10699, EC 2.6.1.105). Catalysed by lysine---8-amino-7-oxononanoate aminotransferase: Q433_16395.
4) 7,8-Diaminononanoate <=> Dethiobiotin. ATP + 7,8-Diaminononanoate + CO2 <=> ADP + Orthophosphate + Dethiobiotin (R03182, EC 6.3.3.3). Catalysed by dethiobiotin synthetase: Q433_16385.
5) Dethiobiotin <=> Biotin. Dethiobiotin + Sulfur donor + 2 S-Adenosyl-L-methionine + 2 e- + 2 H+ <=> Biotin + 2 L-Methionine + 2 5'-Deoxyadenosine (R01078, EC 2.8.1.6). Catalysed by biotin synthase: Q433_16380.

## Galacturonate degradation, bacteria, galacturonate => pyruvate + glyceraldehyde-3P (module M00631, complete in this genome)
1) D-Galacturonate <=> D-Tagaturonate (R01983, EC 5.3.1.12). Catalysed by glucuronate isomerase: Q433_07015.
2) D-Tagaturonate <=> D-Altronate. D-Altronate + NAD+ <=> D-Tagaturonate + NADH + H+ (R02555, EC 1.1.1.58). Catalysed by tagaturonate reductase: Q433_07055.
3) D-Altronate <=> 2-Dehydro-3-deoxy-D-gluconate. D-Altronate <=> 2-Dehydro-3-deoxy-D-gluconate + H2O (R01540, EC 4.2.1.7). Catalysed by altronate hydrolase: Q433_07060.
4) 2-Dehydro-3-deoxy-D-gluconate <=> 2-Dehydro-3-deoxy-6-phospho-D-gluconate. ATP + 2-Dehydro-3-deoxy-D-gluconate <=> ADP + 2-Dehydro-3-deoxy-6-phospho-D-gluconate (R01541, EC 2.7.1.45). Catalysed by 2-dehydro-3-deoxygluconokinase: Q433_12055.
5) 2-Dehydro-3-deoxy-6-phospho-D-gluconate <=> Pyruvate + D-Glyceraldehyde 3-phosphate. 2-Dehydro-3-deoxy-6-phospho-D-gluconate <=> D-Glyceraldehyde 3-phosphate + Pyruvate (R05605, EC 4.1.2.14). Catalysed by 2-dehydro-3-deoxyphosphogluconate aldolase / (4S)-4-hydroxy-2-oxoglutarate aldolase: Q433_12050.

## Molybdenum cofactor biosynthesis, GTP => molybdenum cofactor (module M00880, complete in this genome)
1) GTP <=> (8S)-3',8-Cyclo-7,8-dihydroguanosine 5'-triphosphate. GTP + S-Adenosyl-L-methionine + Reduced acceptor <=> (8S)-3',8-Cyclo-7,8-dihydroguanosine 5'-triphosphate + 5'-Deoxyadenosine + L-Methionine + Acceptor (R09394, EC 4.1.99.22). Catalysed by GTP 3',8-cyclase: Q433_20155.
2) (8S)-3',8-Cyclo-7,8-dihydroguanosine 5'-triphosphate <=> Precursor Z. (8S)-3',8-Cyclo-7,8-dihydroguanosine 5'-triphosphate + H2O <=> Precursor Z + Diphosphate (R11372, EC 4.6.1.17). Catalysed by cyclic pyranopterin monophosphate synthase: Q433_03425.
3) Precursor Z <=> Molybdopterin. Precursor Z + 2 Thiocarboxy-[sulfur-carrier protein] <=> Molybdopterin + 2 Sulfur-carrier protein (R09395, EC 2.8.1.12). Catalysed by molybdopterin synthase catalytic subunit: Q433_08195.
4) Molybdopterin <=> Adenylated molybdopterin. ATP + Molybdopterin <=> Diphosphate + Adenylated molybdopterin (R09726, EC 2.7.7.75). Catalysed by molybdopterin adenylyltransferase: Q433_15985.
5) Adenylated molybdopterin <=> Molybdoenzyme molybdenum cofactor. Adenylated molybdopterin + Molybdate <=> Molybdoenzyme molybdenum cofactor + AMP + H2O (R09735, EC 2.10.1.1). Catalysed by molybdopterin molybdotransferase: Q433_08185.

## Adenine ribonucleotide biosynthesis, IMP => ADP,ATP (module M00049, complete in this genome)
1) IMP <=> N6-(1,2-Dicarboxyethyl)-AMP. GTP + IMP + L-Aspartate <=> GDP + Orthophosphate + N6-(1,2-Dicarboxyethyl)-AMP (R01135, EC 6.3.4.4). Catalysed by adenylosuccinate synthase: Q433_22300.
2) N6-(1,2-Dicarboxyethyl)-AMP <=> AMP. N6-(1,2-Dicarboxyethyl)-AMP <=> Fumarate + AMP (R01083, EC 4.3.2.2). Catalysed by adenylosuccinate lyase: Q433_03655.
3) AMP <=> ADP. ATP + AMP <=> 2 ADP (R00127, EC 2.7.4.3). Catalysed by adenylate kinase: Q433_00870.
4) ADP <=> ATP. ATP + NDP <=> ADP + Nucleoside triphosphate (R00331, EC 2.7.4.6). Catalysed by nucleoside-diphosphate kinase: Q433_12385.

## Polyamine biosynthesis, arginine => agmatine => putrescine => spermidine (module M00133, complete in this genome)
1) L-Arginine <=> Agmatine. L-Arginine <=> Agmatine + CO2 (R00566, EC 4.1.1.19). Catalysed by arginine decarboxylase: Q433_08385.
2) Agmatine <=> Putrescine. Agmatine + H2O <=> Putrescine + Urea (R01157, EC 3.5.3.11). Catalysed by agmatinase: Q433_20635.
3) New starting compound: S-Adenosyl-L-methionine <=> S-Adenosylmethioninamine. Reaction R00178 (Q433_15710), as in step 2 of module M00034.
4) S-Adenosylmethioninamine + Putrescine <=> Spermidine. Reaction R01920 (Q433_20640), as in step 3 of module M00034.

## Formaldehyde assimilation, ribulose monophosphate pathway (module M00345, complete in this genome)
1) D-Ribulose 5-phosphate + Formaldehyde <=> D-arabino-Hex-3-ulose 6-phosphate (R05338, EC 4.1.2.43). Catalysed by 3-hexulose-6-phosphate synthase: Q433_02070.
2) D-arabino-Hex-3-ulose 6-phosphate <=> D-Fructose 6-phosphate (R05339, EC 5.3.1.27). Catalysed by 6-phospho-3-hexuloisomerase: Q433_02065.
3) D-Fructose 6-phosphate <=> D-Fructose 1,6-bisphosphate. Reaction R00756 (Q433_15815), as in step 3 of module M00001.
4) D-Fructose 1,6-bisphosphate <=> D-Glyceraldehyde 3-phosphate. Reaction R01068 (Q433_20410), as in step 4 of module M00001.

## Histidine degradation, histidine => N-formiminoglutamate => glutamate (module M00045, complete in this genome)
1) L-Histidine <=> Urocanate. L-Histidine <=> Urocanate + Ammonia (R01168, EC 4.3.1.3). Catalysed by histidine ammonia-lyase: Q433_21730.
2) Urocanate <=> 4-Imidazolone-5-propanoate. 4-Imidazolone-5-propanoate <=> Urocanate + H2O (R02914, EC 4.2.1.49). Catalysed by urocanate hydratase: Q433_21735.
3) 4-Imidazolone-5-propanoate <=> N-Formimino-L-glutamate. 4-Imidazolone-5-propanoate + H2O <=> N-Formimino-L-glutamate (R02288, EC 3.5.2.7). Catalysed by imidazolonepropionase: Q433_21740.
4) N-Formimino-L-glutamate <=> N-Formyl-L-glutamate. Reaction R02286. No gene is listed for this step.
5) N-Formyl-L-glutamate <=> L-Glutamate. Reaction R00525. No gene is listed for this step.
* Alternative to steps 4-5: N-Formimino-L-glutamate <=> L-Glutamate. N-Formimino-L-glutamate + H2O <=> L-Glutamate + Formamide (R02285, EC 3.5.3.8). Catalysed by formiminoglutamase: Q433_21745.

## Assimilatory sulfate reduction, sulfate => H2S (module M00176, complete in this genome)
1) Sulfate <=> Adenylyl sulfate. ATP + Sulfate <=> Diphosphate + Adenylyl sulfate (R00529, EC 2.7.7.4). Catalysed by sulfate adenylyltransferase: sat (Q433_06170), sat (Q433_08950).
2) Adenylyl sulfate <=> 3'-Phosphoadenylyl sulfate. ATP + Adenylyl sulfate <=> ADP + 3'-Phosphoadenylyl sulfate (R00509, EC 2.7.1.25). Catalysed by adenylylsulfate kinase: Q433_06165, Q433_08955.
3) 3'-Phosphoadenylyl sulfate <=> Sulfite. Thioredoxin + 3'-Phosphoadenylyl sulfate <=> Thioredoxin disulfide + Sulfite + Adenosine 3',5'-bisphosphate (R02021, EC 1.8.4.8). Catalysed by phosphoadenosine phosphosulfate reductase: Q433_06175, Q433_08940.
4) Sulfite <=> Hydrogen sulfide. Hydrogen sulfide + 3 NADP+ + 3 H2O <=> Sulfite + 3 NADPH + 3 H+ (R00858, EC 1.8.1.2). Catalysed by sulfite reductase (NADPH) flavoprotein alpha-component: Q433_18345; sulfite reductase (NADPH) hemoprotein beta-component: Q433_18340.

## Betaine biosynthesis, choline => betaine (module M00555, complete in this genome)
1) Choline <=> Betaine aldehyde. Choline + NAD+ <=> Betaine aldehyde + NADH + H+ (R08557, EC 1.1.1.1). Catalysed by choline dehydrogenase: Q433_16970. Alternatively: Choline + NADP+ <=> Betaine aldehyde + NADPH + H+ (R08558, EC 1.1.1.1). Catalysed by choline dehydrogenase: Q433_16970.
2) Betaine aldehyde <=> Betaine. Betaine aldehyde + NAD+ + H2O <=> Betaine + NADH + 2 H+ (R02565, EC 1.2.1.8). Catalysed by betaine-aldehyde dehydrogenase: Q433_16975. Alternatively: Betaine aldehyde + NADP+ + H2O <=> Betaine + NADPH + 2 H+ (R02566, EC 1.2.1.8). Catalysed by betaine-aldehyde dehydrogenase: Q433_16975.

## Glycine cleavage system (module M00621, complete in this genome)
1) Glycine + Lipoylprotein <=> [Protein]-S8-aminomethyldihydrolipoyllysine + CO2 (R03425, EC 1.4.4.2). Catalysed by glycine cleavage system P protein (glycine dehydrogenase) subunit 1: Q433_13435; glycine cleavage system P protein (glycine dehydrogenase) subunit 2: Q433_13430.
2) [Protein]-S8-aminomethyldihydrolipoyllysine + Tetrahydrofolate <=> Dihydrolipoylprotein + 5,10-Methylenetetrahydrofolate + Ammonia (R04125, EC 2.1.2.10). Catalysed by glycine cleavage system T protein (aminomethyltransferase): Q433_13440.
3) Dihydrolipoylprotein <=> Lipoylprotein. Dihydrolipoylprotein + NAD+ <=> Lipoylprotein + NADH + H+ (R03815, EC 1.8.1.4). Catalysed by dihydrolipoyl dehydrogenase: acoL, Q433_08365, Q433_13155.
4) From the substrate of step 2: Glycine + Tetrahydrofolate <=> Ammonia + 5,10-Methylenetetrahydrofolate. Glycine + Tetrahydrofolate + NAD+ <=> 5,10-Methylenetetrahydrofolate + Ammonia + CO2 + NADH + H+ (R01221, EC 1.4.1.27). Catalysed by glycine cleavage system P protein (glycine dehydrogenase) subunit 1: Q433_13435; glycine cleavage system P protein (glycine dehydrogenase) subunit 2: Q433_13430; dihydrolipoyl dehydrogenase: acoL, Q433_08365, Q433_13155; glycine cleavage system T protein (aminomethyltransferase): Q433_13440; glycine cleavage system H protein: Q433_17965.

## Galactose degradation, Leloir pathway, galactose => alpha-D-glucose-1P (module M00632, complete in this genome)
1) D-Galactose <=> alpha-D-Galactose (R10619, EC 5.1.3.3). Catalysed by aldose 1-epimerase: Q433_10850.
2) alpha-D-Galactose <=> alpha-D-Galactose 1-phosphate. ATP + alpha-D-Galactose <=> ADP + alpha-D-Galactose 1-phosphate (R01092, EC 2.7.1.6). Catalysed by galactokinase: Q433_21025.
3) alpha-D-Galactose 1-phosphate + UDP-glucose <=> UDP-alpha-D-galactose + D-Glucose 1-phosphate. UDP-glucose + alpha-D-Galactose 1-phosphate <=> D-Glucose 1-phosphate + UDP-alpha-D-galactose (R00955, EC 2.7.7.12). Catalysed by UDPglucose--hexose-1-phosphate uridylyltransferase: Q433_21020.
4) UDP-alpha-D-galactose <=> UDP-glucose. UDP-glucose <=> UDP-alpha-D-galactose (R00291, EC 5.1.3.2). Catalysed by UDP-glucose 4-epimerase: Q433_21415.

## Leucine biosynthesis, 2-oxoisovalerate => 2-oxoisocaproate (module M00432, complete in this genome)
1) 3-Methyl-2-oxobutanoic acid + Acetyl-CoA <=> alpha-Isopropylmalate. alpha-Isopropylmalate + CoA <=> Acetyl-CoA + 3-Methyl-2-oxobutanoic acid + H2O (R01213, EC 2.3.3.13). Catalysed by 2-isopropylmalate synthase: Q433_15270.
2) alpha-Isopropylmalate => (2R,3S)-3-Isopropylmalate. alpha-Isopropylmalate <=> 2-Isopropylmaleate + H2O (R03968, EC 4.2.1.33). Catalysed by 3-isopropylmalate/(R)-2-methylmalate dehydratase large subunit: Q433_15260; 3-isopropylmalate/(R)-2-methylmalate dehydratase small subunit: Q433_15255. Then: (2R,3S)-3-Isopropylmalate <=> 2-Isopropylmaleate + H2O (R04001, EC 4.2.1.33). Catalysed by 3-isopropylmalate/(R)-2-methylmalate dehydratase large subunit: Q433_15260; 3-isopropylmalate/(R)-2-methylmalate dehydratase small subunit: Q433_15255.
3) (2R,3S)-3-Isopropylmalate <=> 4-Methyl-2-oxopentanoate. (2R,3S)-3-Isopropylmalate + NAD+ <=> (2S)-2-Isopropyl-3-oxosuccinate + NADH + H+ (R04426, EC 1.1.1.85). Catalysed by 3-isopropylmalate dehydrogenase: Q433_15265. Then: 4-Methyl-2-oxopentanoate + CO2 <=> (2S)-2-Isopropyl-3-oxosuccinate (R01652). Non-enzymatic.

## Fatty acid biosynthesis, initiation (module M00082, complete in this genome)
1) Acetyl-CoA <=> Malonyl-CoA. ATP + Acetyl-CoA + HCO3- <=> ADP + Orthophosphate + Malonyl-CoA (R00742, EC 6.4.1.2). Catalysed by acetyl-CoA carboxylase, biotin carboxylase subunit: Q433_10780, Q433_13325; acetyl-CoA carboxylase carboxyl transferase subunit alpha: Q433_15825; acetyl-CoA carboxylase carboxyl transferase subunit beta: Q433_15830; acetyl-CoA carboxylase biotin carboxyl carrier protein: Q433_10775, Q433_13330.
2) Malonyl-CoA <=> Malonyl-[acyl-carrier protein]. Malonyl-CoA + Acyl-carrier protein <=> CoA + Malonyl-[acyl-carrier protein] (R01626, EC 2.3.1.39). Catalysed by [acyl-carrier-protein] S-malonyltransferase: Q433_09105.
3) From the substrate of step 1: Acetyl-CoA <=> Acetyl-[acyl-carrier protein]. Reaction R01624. No gene is listed for this step.
4) Acetyl-[acyl-carrier protein] + Malonyl-[acyl-carrier protein] <=> Acetoacetyl-[acp]. Reaction R04355 (Q433_06405), as in step 1 of module M00083.
* Alternative to steps 3-4: Acetyl-CoA + Malonyl-[acyl-carrier protein] <=> Acetoacetyl-[acp]. Acetyl-CoA + Malonyl-[acyl-carrier protein] <=> Acetoacetyl-[acp] + CoA + CO2 (R10707, EC 2.3.1.180). Catalysed by 3-oxoacyl-[acyl-carrier-protein] synthase III: Q433_05755, Q433_06400.

## dTDP-L-Rha biosynthesis, Glc-1P => dTDP-L-Rha (module M00793, complete in this genome)
1) D-Glucose 1-phosphate <=> dTDP-glucose. dTTP + D-Glucose 1-phosphate <=> Diphosphate + dTDP-glucose (R02328, EC 2.7.7.24). Catalysed by glucose-1-phosphate thymidylyltransferase: Q433_20845.
2) dTDP-glucose <=> dTDP-4-oxo-6-deoxy-D-glucose. dTDP-glucose <=> dTDP-4-oxo-6-deoxy-D-glucose + H2O (R06513, EC 4.2.1.46). Catalysed by dTDP-glucose 4,6-dehydratase: Q433_20840.
3) dTDP-4-oxo-6-deoxy-D-glucose <=> dTDP-4-dehydro-beta-L-rhamnose (R06514, EC 5.1.3.13). Catalysed by dTDP-4-dehydrorhamnose 3,5-epimerase: Q433_20830.
4) dTDP-4-dehydro-beta-L-rhamnose <=> dTDP-L-rhamnose. dTDP-L-rhamnose + NADP+ <=> dTDP-4-dehydro-beta-L-rhamnose + NADPH + H+ (R02777, EC 1.1.1.133). Catalysed by dTDP-4-dehydrorhamnose reductase: Q433_20835.

## Proline metabolism (module M00972, complete in this genome)
1) L-Ornithine <=> L-Glutamate 5-semialdehyde. L-Ornithine + 2-Oxoglutarate <=> L-Glutamate 5-semialdehyde + L-Glutamate (R00667, EC 2.6.1.13). Catalysed by ornithine--oxo-acid transaminase: rocD (Q433_22220).
2) L-Glutamate 5-semialdehyde <=> (S)-1-Pyrroline-5-carboxylate. L-Glutamate 5-semialdehyde <=> (S)-1-Pyrroline-5-carboxylate + H2O (R03314). Non-enzymatic.
3) (S)-1-Pyrroline-5-carboxylate <=> L-Proline. L-Proline + NAD+ <=> (S)-1-Pyrroline-5-carboxylate + NADH + H+ (R01248, EC 1.5.1.2). Catalysed by pyrroline-5-carboxylate reductase: Q433_07380, Q433_10915, Q433_13005. Alternatively: L-Proline + NADP+ <=> (S)-1-Pyrroline-5-carboxylate + NADPH + H+ (R01251, EC 1.5.1.2). Catalysed by pyrroline-5-carboxylate reductase: Q433_07380, Q433_10915, Q433_13005.
4) L-Proline <=> (S)-1-Pyrroline-5-carboxylate. L-Proline + Quinone <=> (S)-1-Pyrroline-5-carboxylate + Hydroquinone (R01253, EC 1.5.5.2). Catalysed by proline dehydrogenase: Q433_01925, Q433_17995.

## Guanine ribonucleotide degradation, GMP => Urate (module M00959, complete in this genome)
1) GMP <=> Guanosine. GMP + H2O <=> Guanosine + Orthophosphate (R01227, EC 3.1.3.5). Catalysed by 2',3'-cyclic-nucleotide 2'-phosphodiesterase / 3'-nucleotidase / 5'-nucleotidase: cpdB.
2) Guanosine <=> Guanine. Guanosine + Orthophosphate <=> Guanine + alpha-D-Ribose 1-phosphate (R02147, EC 2.4.2.1). Catalysed by purine-nucleoside phosphorylase: Q433_12825; purine-nucleoside phosphorylase: Q433_11675; purine-nucleoside/S-methyl-5'-thioadenosine phosphorylase / adenosine deaminase: Q433_08815.
3) Guanine <=> Xanthine. Guanine + H2O <=> Xanthine + Ammonia (R01676, EC 3.5.4.3). Catalysed by guanine deaminase: Q433_07525.
4) Xanthine <=> Urate. Reaction R02103 (Q433_17775, Q433_17780, Q433_17770), as in step 7 of module M00958.

## Thiamine salvage pathway, HMP/HET => TMP (module M00899, complete in this genome)
1) 5-(2-Hydroxyethyl)-4-methylthiazole <=> 4-Methyl-5-(2-phosphooxyethyl)thiazole. ATP + 5-(2-Hydroxyethyl)-4-methylthiazole <=> ADP + 4-Methyl-5-(2-phosphooxyethyl)thiazole (R04448, EC 2.7.1.50). Catalysed by hydroxyethylthiazole kinase: Q433_21080.
2) New starting compound: 4-Amino-5-hydroxymethyl-2-methylpyrimidine <=> 4-Amino-2-methyl-5-(phosphooxymethyl)pyrimidine. ATP + 4-Amino-5-hydroxymethyl-2-methylpyrimidine <=> ADP + 4-Amino-2-methyl-5-(phosphooxymethyl)pyrimidine (R03471, EC 2.7.1.49). Catalysed by hydroxymethylpyrimidine/phosphomethylpyrimidine kinase: Q433_06615.
3) 4-Amino-2-methyl-5-(phosphooxymethyl)pyrimidine <=> 4-Amino-5-hydroxymethyl-2-methylpyrimidine diphosphate. Reaction R04509 (Q433_06615), as in step 7 of module M00895.
4) 4-Amino-5-hydroxymethyl-2-methylpyrimidine diphosphate + 4-Methyl-5-(2-phosphooxyethyl)thiazole <=> Thiamin monophosphate. 4-Amino-5-hydroxymethyl-2-methylpyrimidine diphosphate + 4-Methyl-5-(2-phosphooxyethyl)thiazole <=> Diphosphate + Thiamin monophosphate (R03223, EC 2.5.1.3). Catalysed by thiamine-phosphate pyrophosphorylase: thiE.

## Serine biosynthesis, glycerate-3P => serine (module M00020, complete in this genome)
1) 3-Phospho-D-glycerate <=> 3-Phosphonooxypyruvate. 3-Phospho-D-glycerate + NAD+ <=> 3-Phosphonooxypyruvate + NADH + H+ (R01513, EC 1.1.1.95). Catalysed by D-3-phosphoglycerate dehydrogenase / 2-oxoglutarate reductase: Q433_10975, Q433_12580.
2) 3-Phosphonooxypyruvate <=> O-Phospho-L-serine. O-Phospho-L-serine + 2-Oxoglutarate <=> 3-Phosphonooxypyruvate + L-Glutamate (R04173, EC 2.6.1.52). Catalysed by phosphoserine aminotransferase: Q433_05670.
3) O-Phospho-L-serine <=> L-Serine. O-Phospho-L-serine + H2O <=> L-Serine + Orthophosphate (R00582, EC 3.1.3.3). Catalysed by phosphoserine phosphatase: Q433_15665.

## C10-C20 isoprenoid biosynthesis, bacteria (module M00364, complete in this genome)
1) Dimethylallyl diphosphate + Isopentenyl diphosphate <=> Geranyl diphosphate. Dimethylallyl diphosphate + Isopentenyl diphosphate <=> Diphosphate + Geranyl diphosphate (R01658, EC 2.5.1.1). Catalysed by geranylgeranyl diphosphate synthase, type II: Q433_13290.
2) Geranyl diphosphate + Isopentenyl diphosphate <=> trans,trans-Farnesyl diphosphate. Geranyl diphosphate + Isopentenyl diphosphate <=> Diphosphate + trans,trans-Farnesyl diphosphate (R02003, EC 2.5.1.10). Catalysed by geranylgeranyl diphosphate synthase, type II: Q433_13290.
3) trans,trans-Farnesyl diphosphate + Isopentenyl diphosphate <=> Geranylgeranyl diphosphate. trans,trans-Farnesyl diphosphate + Isopentenyl diphosphate <=> Diphosphate + Geranylgeranyl diphosphate (R02061, EC 2.5.1.29). Catalysed by geranylgeranyl diphosphate synthase, type II: Q433_13290.

## Proline biosynthesis, glutamate => proline (module M00015, complete in this genome)
1) L-Glutamate <=> L-Glutamyl 5-phosphate. ATP + L-Glutamate <=> ADP + L-Glutamyl 5-phosphate (R00239, EC 2.7.2.11). Catalysed by glutamate 5-kinase: Q433_07490, Q433_10910.
2) L-Glutamyl 5-phosphate <=> L-Glutamate 5-semialdehyde. L-Glutamate 5-semialdehyde + Orthophosphate + NADP+ <=> L-Glutamyl 5-phosphate + NADPH + H+ (R03313, EC 1.2.1.41). Catalysed by glutamate-5-semialdehyde dehydrogenase: Q433_07495.
3) L-Glutamate 5-semialdehyde <=> (S)-1-Pyrroline-5-carboxylate. L-Glutamate 5-semialdehyde <=> (S)-1-Pyrroline-5-carboxylate + H2O (R03314). Non-enzymatic.
4) (S)-1-Pyrroline-5-carboxylate <=> L-Proline. Reaction R01251 (Q433_07380, Q433_10915, Q433_13005), as in step 3 of module M00972.

## UDP-Glc biosynthesis, Glc => UDP-Glc (module M00549, complete in this genome)
1) alpha-D-Glucose <=> alpha-D-Glucose 6-phosphate. Reaction R01786 (Q433_13600), as in step 1 of module M00001.
2) alpha-D-Glucose 6-phosphate <=> D-Glucose 1-phosphate. D-Glucose 1-phosphate <=> alpha-D-Glucose 6-phosphate (R00959, EC 5.4.2.2). Catalysed by phosphoglucomutase: Q433_05290.
3) D-Glucose 1-phosphate <=> UDP-glucose. UTP + D-Glucose 1-phosphate <=> Diphosphate + UDP-glucose (R00289, EC 2.7.7.9). Catalysed by UTP--glucose-1-phosphate uridylyltransferase: Q433_10745, Q433_16740, Q433_19540.

## Assimilatory nitrate reduction, nitrate => ammonia (module M00531, complete in this genome)
1) Nitrate <=> Nitrite. Nitrite + Acceptor + H2O <=> Nitrate + Reduced acceptor (R00798, EC 1.7.99.-). Catalysed by nitrate reductase / nitrite oxidoreductase, alpha subunit: narZ (Q433_20500); nitrate reductase / nitrite oxidoreductase, beta subunit: narH (Q433_20495); assimilatory nitrate reductase catalytic subunit: Q433_01980; nitrate reductase gamma subunit: Q433_20485.
